Organism: Saccharomyces cerevisiae
Category: Metabolite Pathway / Metabolic

Summary
The biosynthesis of cardiolipin (CL) begins in the endoplasmic reticulum. Glycerone phosphate interacts with an NADPH resulting in the release of NADP and glycerol 3-phosphate. Glycerol 3-phosphate reacts with glycerol-3-phosphate O-acyltransferase resulting in the release of 1-acyl-sn-glycerol 3-phosphate (lysophosphatidic acid or LysoPA). The resulting compound reacts with an acyl-CoA via lysophosphatidate acyltransferase, resulting in the release of a phosphatidic acid (PA or 1,2-diacyl-sn-glycerol 3-phosphate). Phosphatidic acid is transported to the mitochondrial outer membrane. Once in, it gets transported into the mitochondrial inner membrane. The phosphatidic acid reacts with cytidine triphosphate through a phosphatidate cytidyltransferase resulting in the release of a CDP-diacylglycerol (CDP-DG). The resulting compound reacts with a glycerol 3-phosphate through a CDP-diacylglycerol-glycerol-3-phosphate 3-phosphatidyltransferase resulting in the release of cytidine monophosphate and phosphatidylglycerophosphate (PGP). PGP reacts with phosphatidylglycerophosphatase GEP4 resulting in the release of phosphatidylglycerol (PG). PG reacts with a CDP-DG through a cardiolipin synthase resulting in the release of CL and cytidine monophosphate. Cardiolipin remodelling begins with the removal of an acyl chain to form 1-monolysocardiolipin (1-MLCL) via the lipase Cld1p. This is followed by the enzyme Taz1p transferring an acyl chain from a phospholipid (e.g. phosphatidylcholine) to reform cardiolipin.

Steps
1. Hydrogen Ion + Glycerone phosphate + NADPH => NADP + Glycerol 3-phosphate
2. (2E)-Hexadecenoyl-CoA + Glycerol 3-phosphate => Coenzyme A + 1-palmitoylglycerol 3-phosphate; catalyst: Glycerol-3-phosphate O-acyltransferase (GPT2, SCT1)
3. Palmityl-CoA + 1-palmitoylglycerol 3-phosphate => Coenzyme A + PA(15:0/15:0); catalyst: oleoyl-CoA: lysophosphatidate acyltransferase (LOA1, ALE1, TGL4, SLC1, TGL5)
4. Transport: PA(15:0/15:0) [Mitochondrial Outer Membrane] => PA(15:0/15:0) [Inner Membrane]; transporter: Ups1/Mdm35p heterodimer (UPS1, MDM35)
5. Transport: PA(15:0/15:0) [Endoplasmic Reticulum] => PA(15:0/15:0) [Mitochondrial Outer Membrane]; transporter: ERMES COMPLEX (MMM1, MDM12, MDM10, MDM34)
6. Cytidine triphosphate + Hydrogen Ion + PA(15:0/15:0) => CDP-DG(15:0/15:0) + Pyrophosphate; catalyst: Phosphatidate cytidylyltransferase (CDS1, TAM41); EC 2.7.7.41
7. CDP-DG(15:0/15:0) + Glycerol 3-phosphate => Cytidine monophosphate + PGP(15:0/15:0) + Hydrogen Ion; catalyst: CDP-diacylglycerol--glycerol-3-phosphate 3-phosphatidyltransferase (PGS1); EC 2.7.8.5
8. Water + PGP(15:0/15:0) => PG(15:0/15:0) + Phosphate; catalyst: Phosphatidylglycerophosphatase GEP4, mitochondrial (GEP4); EC 3.1.3.27
9. PG(15:0/15:0) + CDP-DG(18:0/22:1(9Z)) => Cytidine monophosphate + Hydrogen Ion + CL(15:0/15:0/18:0/22:1(9Z)); catalyst: Cardiolipin synthase (CMP-forming) (CRD1); EC 2.7.8.41
10. CL(15:0/15:0/18:0/22:1(9Z)) => CL(15:0/15:0/18:0/22:1(9Z)) (the change is not specified)
11. CL(15:0/15:0/18:0/22:1(9Z)) => 1-MLCL(0:0/15:0/15:0/18:0); catalyst: lipase Cldp1 (CENPK1137D_3078)
12. 1-MLCL(0:0/15:0/15:0/18:0) => 2-MLCL(15:0/15:0/18:0/0:0)
13. 2-MLCL(15:0/15:0/18:0/0:0) => 2-MLCL(15:0/15:0/18:0/0:0) (the change is not specified)
14. 2-MLCL(15:0/15:0/18:0/0:0) => CL(15:0/15:0/18:0/22:1(9Z)); catalyst: transacylase Taz1p (CENPK1137D_1833)

Proteins
Glycerol-3-phosphate O-acyltransferase 2 (GPT2, P36148); Glycerol-3-phosphate O-acyltransferase 1 (SCT1, P32784); acyl-CoA:lyso-phospholipid acyltransferase (ALE1, Q08548); Probable 1-acyl-sn-glycerol-3-phosphate acyltransferase (SLC1, P33333); Lipase 4 (TGL4, P36165); Lysophosphatidic acid:oleoyl-CoA acyltransferase 1 (LOA1, Q06508); Lipase 5 (TGL5, Q12043); CDP-diacylglycerol--glycerol-3-phosphate 3-phosphatidyltransferase (PGS1, P25578); Phosphatidate cytidylyltransferase, mitochondrial (TAM41, P53230); Phosphatidylglycerophosphatase GEP4, mitochondrial (GEP4, P38812); Protein UPS1, mitochondrial (UPS1, Q05776); Mitochondrial distribution and morphology protein 34 (MDM34, P53083); Phosphatidate cytidylyltransferase (CDS1, P38221); Mitochondrial distribution and morphology protein 35 (MDM35, O60200); Maintenance of mitochondrial morphology protein 1 (MMM1, P41800); Mitochondrial distribution and morphology protein 10 (MDM10, P18409); Mitochondrial distribution and morphology protein 12 (MDM12, Q92328); Cardiolipin synthase (CMP-forming) (CRD1, Q07560); lipase Cldp1 (CENPK1137D_3078, N1P9W4); transacylase Taz1p (CENPK1137D_1833, N1NWI7)

Metabolites
(2E)-Hexadecenoyl-CoA; 1-MLCL(0:0/15:0/15:0/18:0); 1-palmitoylglycerol 3-phosphate; 2-MLCL(15:0/15:0/18:0/0:0); CDP-DG(15:0/15:0); CDP-DG(18:0/22:1(9Z)); CL(15:0/15:0/18:0/22:1(9Z)); Coenzyme A; Cytidine monophosphate; Cytidine triphosphate; Glycerol 3-phosphate; Glycerone phosphate; Hydrogen Ion; NADP; NADPH; PA(15:0/15:0); PG(15:0/15:0); PGP(15:0/15:0); Palmityl-CoA; Phosphate; Pyrophosphate; Water

References
PMID 8196651, PMID 7961476, PMID 15210723, PMID 7476212, PMID 8789261, PMID 9169874, PMID 11544256, PMID 8196765, PMID 24374639, PMID 7608137, PMID 1332308, PMID 8972579, PMID 8203164

Pathway: Cardiolipin Biosynthesis CL(15:0/15:0/18:0/22:1(9Z)) (SMP0010598, PW011456)